matlab (sysbiolux/ISB705MetabolicNetworkModeling): Reactions with no subsystem (part 1 of 2)
Organism: Homo sapiens
427 reactions and 5 genes.

reaction | equation | compartment | EC | gene rule | PMID
Brain_NAt | Sodium [extracellular space] <-> Sodium [cytosol] | several | - | SLC5A3 or SLC5A1 or SLC5A5 | -
"Demand for ATP, Cytosolic" | H2O + ATP -> Hydrogen Ion + ADP + Phosphate | cytosol | - | - | -
Brain EX 2425dhvitd3(e) [csf] | Secalciferol [extracellular space] <-> Secalciferol [csf] | several | - | - | -
Brain EX 34dhoxpeg(e) [csf] | "3,4-Dihydroxyphenylglycol" [extracellular space] <-> "3,4-Dihydroxyphenylglycol" [csf] | several | - | - | -
Brain EX 3aib(e) [csf] | (S)-b-aminoisobutyric acid [extracellular space] <-> (S)-b-aminoisobutyric acid [csf] | several | - | - | -
Brain EX 3mlda(e) [csf] | Methylimidazoleacetic acid [extracellular space] <-> Methylimidazoleacetic acid [csf] | several | - | - | -
Brain EX ach(e) [csf] | Acetylcholine [extracellular space] <-> Acetylcholine [csf] | several | - | - | -
Brain EX acnacngal14acglcgalgluside hs(e) [csf] | "3',8'-LD1" [extracellular space] <-> "3',8'-LD1" [csf] | several | - | - | -
Brain EX ala D(e) [csf] | D-Alanine [extracellular space] <-> D-Alanine [csf] | several | - | - | -
Brain EX arach(e) [csf] | Arachidic acid [extracellular space] <-> Arachidic acid [csf] | several | - | - | -
Brain EX arachd(e) [csf] | Arachidonic acid [extracellular space] <-> Arachidonic acid [csf] | several | - | - | -
Brain EX bhb(e) [csf] | (R)-3-Hydroxybutyric acid [extracellular space] <-> (R)-3-Hydroxybutyric acid [csf] | several | - | - | -
Brain EX bildglcur(e) [csf] | Bilirubin diglucuronide [extracellular space] <-> Bilirubin diglucuronide [csf] | several | - | - | -
Brain EX bilglcur(e) [csf] | Mono(Glucosyluronic Acid)Bilirubin [extracellular space] <-> Mono(Glucosyluronic Acid)Bilirubin [csf] | several | - | - | -
Brain EX bilirub(e) [csf] | Bilirubin [extracellular space] <-> Bilirubin [csf] | several | - | - | -
Brain EX chol(e) [csf] | Choline [extracellular space] <-> Choline [csf] | several | - | - | -
Brain EX chsterol(e) [csf] | Cholesterol [extracellular space] <-> Cholesterol [csf] | several | - | - | -
Brain EX co(e) [csf] | Carbon monoxide [extracellular space] <-> Carbon monoxide [csf] | several | - | - | -
Brain EX creat(e) [csf] | Creatine [extracellular space] <-> Creatine [csf] | several | - | - | -
Brain EX crn(e) [csf] | L-Carnitine [extracellular space] <-> L-Carnitine [csf] | several | - | - | -
Brain EX cspg a(e) [csf] | Chondroitin Sulfate A (GalNac4S-Glca) Proteoglycan [extracellular space] <-> Chondroitin Sulfate A (GalNac4S-Glca) Proteoglycan [csf] | several | - | - | -
Brain EX cspg b(e) [csf] | Chondroitin Sulfate B / Dermatan Sulfate (Idoa2S-GalNac4S) Proteoglycan [extracellular space] <-> Chondroitin Sulfate B / Dermatan Sulfate (Idoa2S-GalNac4S) Proteoglycan [csf] | several | - | - | -
Brain EX cspg d(e) [csf] | Chondroitin Sulfate D (GlcNac6S-Glca2S) Proteoglycan [extracellular space] <-> Chondroitin Sulfate D (GlcNac6S-Glca2S) Proteoglycan [csf] | several | - | - | -
Brain EX cspg e(e) [csf] | "Chondroitin Sulfate E (GalNac4,6Dis-Glca) Proteoglycan" [extracellular space] <-> "Chondroitin Sulfate E (GalNac4,6Dis-Glca) Proteoglycan" [csf] | several | - | - | -
Brain EX dgchol(e) [csf] | Chenodeoxycholic acid glycine conjugate [extracellular space] <-> Chenodeoxycholic acid glycine conjugate [csf] | several | - | - | -
Brain EX dopasf(e) [csf] | Dopamine 3-O-sulfate [extracellular space] <-> Dopamine 3-O-sulfate [csf] | several | - | - | -
Brain EX estradiol(e) [csf] | Estradiol [extracellular space] <-> Estradiol [csf] | several | - | - | -
Brain EX estrones(e) [csf] | Estrone sulfate [extracellular space] <-> Estrone sulfate [csf] | several | - | - | -
Brain EX fucacngalacglcgalgluside hs(e) [csf] | "Iv3-A-Neu5Ac,Iii4-A-Fuc-Lc4Cer" [extracellular space] <-> "Iv3-A-Neu5Ac,Iii4-A-Fuc-Lc4Cer" [csf] | several | - | - | -
Brain EX fucgalfucgalacglcgalgluside hs(e) [csf] | (Gal)3 (Glc)1 (GlcNac)1 (LFuc)2 (Cer)1 [extracellular space] <-> (Gal)3 (Glc)1 (GlcNac)1 (LFuc)2 (Cer)1 [csf] | several | - | - | -
Brain EX galgalfucfucgalacglcgalacglcgal14acglcgalgluside hs(e) [csf] | (Gal)6 (Glc)1 (GlcNac)3 (LFuc)2 (Cer)1 [extracellular space] <-> (Gal)6 (Glc)1 (GlcNac)3 (LFuc)2 (Cer)1 [csf] | several | - | - | -
Brain EX gbside hs(e) [csf] | Tetrahexosylceramide (d18:1/12:0) [extracellular space] <-> Tetrahexosylceramide (d18:1/12:0) [csf] | several | - | - | -
Brain EX gchola(e) [csf] | Glycocholic acid [extracellular space] <-> Glycocholic acid [csf] | several | - | - | -
Brain EX gd1c hs(e) [csf] | Gd1C [extracellular space] <-> Gd1C [csf] | several | - | - | -
Brain EX gq1b hs(e) [csf] | Gq1B [extracellular space] <-> Gq1B [csf] | several | - | - | -
Brain EX gq1balpha hs(e) [csf] | Gq1Balpha [extracellular space] <-> Gq1Balpha [csf] | several | - | - | -
Brain EX gthox(e) [csf] | Oxidized glutathione [extracellular space] <-> Oxidized glutathione [csf] | several | - | - | -
Brain EX h2o2(e) [csf] | Hydrogen peroxide [extracellular space] <-> Hydrogen peroxide [csf] | several | - | - | -
Brain EX ha(e) [csf] | Hyaluronic acid [extracellular space] <-> Hyaluronic acid [csf] | several | - | - | -
Brain EX hco3(e) [csf] | Hydrogen carbonate [extracellular space] <-> Hydrogen carbonate [csf] | several | - | - | -
Brain EX hdca(e) [csf] | Palmitic acid [extracellular space] <-> Palmitic acid [csf] | several | - | - | -
Brain EX hspg(e) [csf] | Heparan Sulfate Proteoglycan [extracellular space] <-> Heparan Sulfate Proteoglycan [csf] | several | - | - | -
Brain EX imp(e) [csf] | Inosinic acid [extracellular space] <-> Inosinic acid [csf] | several | - | - | -
Brain EX inost(e) [csf] | myo-Inositol [extracellular space] <-> myo-Inositol [csf] | several | - | - | -
Brain EX ksii core2(e) [csf] | Keratan Sulfate Ii (Core 2-Linked) [extracellular space] <-> Keratan Sulfate Ii (Core 2-Linked) [csf] | several | - | - | -
Brain EX lac D(e) [csf] | D-Lactic acid [extracellular space] <-> D-Lactic acid [csf] | several | - | - | -
Brain EX leuktrB4(e) [csf] | Leukotriene B4 [extracellular space] <-> Leukotriene B4 [csf] | several | - | - | -
Brain EX leuktrD4(e) [csf] | Leukotriene D4 [extracellular space] <-> Leukotriene D4 [csf] | several | - | - | -
Brain EX leuktrE4(e) [csf] | Leukotriene E4 [extracellular space] <-> Leukotriene E4 [csf] | several | - | - | -
Brain EX lneldc(e) [csf] | Linoelaidic Acid (All Trans C18:2) [extracellular space] <-> Linoelaidic Acid (All Trans C18:2) [csf] | several | - | - | -
Brain EX lnlc(e) [csf] | Linoleic acid [extracellular space] <-> Linoleic acid [csf] | several | - | - | -
Brain EX lnlnca(e) [csf] | Alpha-Linolenic acid [extracellular space] <-> Alpha-Linolenic acid [csf] | several | - | - | -
Brain EX lpchol hs(e) [csf] | 1-Acyl-Sn-Glycero-3-Phosphocholine [extracellular space] <-> 1-Acyl-Sn-Glycero-3-Phosphocholine [csf] | several | - | - | -
Brain EX mag hs(e) [csf] | Monoacylglycerol 2 [extracellular space] <-> Monoacylglycerol 2 [csf] | several | - | - | -
Brain EX no(e) [csf] | Nitric oxide [extracellular space] <-> Nitric oxide [csf] | several | - | - | -
Brain EX nrpphr(e) [csf] | Norepinephrine [extracellular space] <-> Norepinephrine [csf] | several | - | - | -
Brain EX nrvnc(e) [csf] | Nervonic acid [extracellular space] <-> Nervonic acid [csf] | several | - | - | -
Brain EX o2s(e) [csf] | Superoxide [extracellular space] -> Superoxide [csf] | several | - | - | -
Brain EX oagd3 hs(e) [csf] | 9-O-Acetylated Gd3 [extracellular space] <-> 9-O-Acetylated Gd3 [csf] | several | - | - | -
Brain EX ocdca(e) [csf] | Stearic acid [extracellular space] <-> Stearic acid [csf] | several | - | - | -
Brain EX ocdcea(e) [csf] | Oleic acid [extracellular space] <-> Oleic acid [csf] | several | - | - | -
Brain EX pchol hs(e) [csf] | Phosphatidylcholine [extracellular space] <-> Phosphatidylcholine [csf] | several | - | - | -
Brain EX pe hs(e) [csf] | Phosphatidylethanolamine [extracellular space] <-> Phosphatidylethanolamine [csf] | several | - | - | -
Brain EX pglyc hs(e) [csf] | Phosphatidylglycerol [extracellular space] <-> Phosphatidylglycerol [csf] | several | - | - | -
Brain EX prostge2(e) [csf] | Prostaglandin E2 [extracellular space] <-> Prostaglandin E2 [csf] | several | - | - | -
Brain EX ps hs(e) [csf] | Phosphatidylserine [extracellular space] <-> Phosphatidylserine [csf] | several | - | - | -
Brain EX retinol(e) [csf] | Vitamin A [extracellular space] <-> Vitamin A [csf] | several | - | - | -
Brain EX Rtotal2(e) [csf] | R Total 2 Position [extracellular space] <-> R Total 2 Position [csf] | several | - | - | -
Brain EX strdnc(e) [csf] | Stearidonic acid [extracellular space] <-> Stearidonic acid [csf] | several | - | - | -
Brain EX tchola(e) [csf] | Taurocholic acid [extracellular space] <-> Taurocholic acid [csf] | several | - | - | -
Brain EX tdchola(e) [csf] | Taurochenodesoxycholic acid [extracellular space] <-> Taurochenodesoxycholic acid [csf] | several | - | - | -
Brain EX thym(e) [csf] | Thymine [extracellular space] <-> Thymine [csf] | several | - | - | -
Brain EX tststerone(e) [csf] | Testosterone [extracellular space] <-> Testosterone [csf] | several | - | - | -
Brain EX txa2(e) [csf] | Thromboxane A2 [extracellular space] <-> Thromboxane A2 [csf] | several | - | - | -
Brain EX urate(e) [csf] | Uric acid [extracellular space] <-> Uric acid [csf] | several | - | - | -
Brain EX xoltri24(e) [csf] | "(24S)-7Alpha,24-Dihydroxycholesterol" [extracellular space] <-> "(24S)-7Alpha,24-Dihydroxycholesterol" [csf] | several | - | - | -
Brain EX xoltri27(e) [csf] | "7-a,27-Dihydroxycholesterol" [extracellular space] <-> "7-a,27-Dihydroxycholesterol" [csf] | several | - | - | -
Brain EX xylt(e) [csf] | D-Xylitol [extracellular space] <-> D-Xylitol [csf] | several | - | - | -
Brain EX ahdt(e) [csf] | Dihydroneopterin triphosphate [extracellular space] <-> Dihydroneopterin triphosphate [csf] | several | - | - | -
Brain EX HC00250(e) [csf] | Hydrogen sulfide [extracellular space] <-> Hydrogen sulfide [csf] | several | - | - | -
Brain EX HC01361(e) [csf] | "7,8-Dihydroneopterin" [extracellular space] <-> "7,8-Dihydroneopterin" [csf] | several | - | - | -
Brain EX HC01609(e) [csf] | Uroporphyrinogen I [extracellular space] <-> Uroporphyrinogen I [csf] | several | - | - | -
Brain EX HC01610(e) [csf] | Coproporphyrinogen I [extracellular space] <-> Coproporphyrinogen I [csf] | several | - | - | -
Brain EX cpppg1(e) [csf] | Coproporphyrinogen I [extracellular space] <-> Coproporphyrinogen I [csf] | several | - | - | -
Brain EX prostgi2(e) [csf] | Prostaglandin I2 [extracellular space] <-> Prostaglandin I2 [csf] | several | - | - | -
Brain EX citr L(e) [csf] | Citrulline [extracellular space] <-> Citrulline [csf] | several | - | - | -
Brain EX HC02220(e) [csf] | Sulfochenodeoxycholate [extracellular space] <-> Sulfochenodeoxycholate [csf] | several | - | - | -
Brain EX HC02213(e) [csf] | Prostaglandin E3 [extracellular space] <-> Prostaglandin E3 [csf] | several | - | - | -
Brain EX CE2839(e) [csf] | Maltodecaose [extracellular space] <-> Maltodecaose [csf] | several | - | - | -
Brain EX CE2838(e) [csf] | Maltononaose [extracellular space] <-> Maltononaose [csf] | several | - | - | -
Brain EX 23cump(e) [csf] | "Uridine 2',3'-cyclic phosphate " [extracellular space] <-> "Uridine 2',3'-cyclic phosphate " [csf] | several | - | - | -
Brain EX 3ump(e) [csf] | 3'-UMP [extracellular space] <-> 3'-UMP [csf] | several | - | - | -
Brain EX CE5786(e) [csf] | Kinetensin [extracellular space] <-> Kinetensin [csf] | several | - | - | -
Brain EX CE5789(e) [csf] | Kinetensin 1-8 [extracellular space] <-> Kinetensin 1-8 [csf] | several | - | - | -
Brain EX CE0074(e) [csf] | Alloxan [extracellular space] <-> Alloxan [csf] | several | - | - | -
Brain EX doco13ac(e) [csf] | Erucic acid [extracellular space] <-> Erucic acid [csf] | several | - | - | -
Brain EX leuleu(e) [csf] | Leucylleucine [extracellular space] <-> Leucylleucine [csf] | several | - | - | -
Brain EX tdechola(e) [csf] | Taurodeoxycholic acid [extracellular space] <-> Taurodeoxycholic acid [csf] | several | - | - | -
Brain EX fmn(e) [csf] | Flavin Mononucleotide [extracellular space] <-> Flavin Mononucleotide [csf] | several | - | - | -
Brain EX q10(e) [csf] | Ubiquinone-1 [extracellular space] <-> Ubiquinone-1 [csf] | several | - | - | -
Brain EX 34hpp(e) [csf] | 4-Hydroxyphenylpyruvic acid [extracellular space] <-> 4-Hydroxyphenylpyruvic acid [csf] | several | - | - | -
Brain EX aicar(e) [csf] | AICAR [extracellular space] <-> AICAR [csf] | several | - | - | -
Brain EX anth(e) [csf] | 2-Aminobenzoic acid [extracellular space] <-> 2-Aminobenzoic acid [csf] | several | - | - | -
Brain EX idour(e) [csf] | Iduronic acid [extracellular space] <-> Iduronic acid [csf] | several | - | - | -
Brain EX ethamp(e) [csf] | O-Phosphoethanolamine [extracellular space] <-> O-Phosphoethanolamine [csf] | several | - | - | -
Brain EX kynate(e) [csf] | Kynurenic acid [extracellular space] <-> Kynurenic acid [csf] | several | - | - | -
Brain EX quln(e) [csf] | Quinolinic acid [extracellular space] <-> Quinolinic acid [csf] | several | - | - | -
Brain EX 3hanthrn(e) [csf] | 3-Hydroxyanthranilic acid [extracellular space] <-> 3-Hydroxyanthranilic acid [csf] | several | - | - | -
Brain EX udpglcur(e) [csf] | Uridine diphosphate glucuronic acid [extracellular space] <-> Uridine diphosphate glucuronic acid [csf] | several | - | - | -
Brain EX hLkynr(e) [csf] | Hydroxykynurenine [extracellular space] <-> Hydroxykynurenine [csf] | several | - | - | -
Brain EX orot5p(e) [csf] | Orotidylic acid [extracellular space] <-> Orotidylic acid [csf] | several | - | - | -
Brain EX acrn(e) [csf] | L-Acetylcarnitine [extracellular space] <-> L-Acetylcarnitine [csf] | several | - | - | -
Brain EX pcrn(e) [csf] | Propionylcarnitine [extracellular space] <-> Propionylcarnitine [csf] | several | - | - | -
Brain EX stcrn(e) [csf] | O-Octadecanoyl-R-Carnitine [extracellular space] <-> O-Octadecanoyl-R-Carnitine [csf] | several | - | - | -
Brain EX 12HPET(e) [csf] | 12(S)-HPETE [extracellular space] <-> 12(S)-HPETE [csf] | several | - | - | -
Brain EX 2oxoadp(e) [csf] | Oxoadipic acid [extracellular space] <-> Oxoadipic acid [csf] | several | - | - | -
Brain EX 4aabutn(e) [csf] | 4-Acetamidobutanoic acid [extracellular space] <-> 4-Acetamidobutanoic acid [csf] | several | - | - | -
Brain EX 5HPET(e) [csf] | 5(S)-Hydroperoxyeicosatetraenoic acid [extracellular space] <-> 5(S)-Hydroperoxyeicosatetraenoic acid [csf] | several | - | - | -
Brain EX 7dhchsterol(e) [csf] | 7-Dehydrocholesterol [extracellular space] <-> 7-Dehydrocholesterol [csf] | several | - | - | -
Brain EX C02712(e) [csf] | N-Acetyl-L-methionine [extracellular space] <-> N-Acetyl-L-methionine [csf] | several | - | - | -
Brain EX C06314(e) [csf] | Lipoxin A4 [extracellular space] <-> Lipoxin A4 [csf] | several | - | - | -
Brain EX C14771(e) [csf] | "14,15-Epoxy-5,8,11-eicosatrienoic acid" [extracellular space] <-> "14,15-Epoxy-5,8,11-eicosatrienoic acid" [csf] | several | - | - | -
Brain EX CE4843(e) [csf] | Eicosadienoic acid [extracellular space] <-> Eicosadienoic acid [csf] | several | - | - | -
Brain EX eidi1114ac(e) [csf] | Eicosadienoic acid [extracellular space] <-> Eicosadienoic acid [csf] | several | - | - | -
Brain EX CE7172(e) [csf] | "14,15-Dihete" [extracellular space] <-> "14,15-Dihete" [csf] | several | - | - | -
Brain EX elaidcrn(e) [csf] | Elaidic carnitine [extracellular space] <-> Elaidic carnitine [csf] | several | - | - | -
Brain EX hxcoa(e) [csf] | Hexanoyl-CoA [extracellular space] <-> Hexanoyl-CoA [csf] | several | - | - | -
Brain EX mev R(e) [csf] | Mevalonic acid [extracellular space] <-> Mevalonic acid [csf] | several | - | - | -
Brain EX nwharg(e) [csf] | N-(o)-Hydroxyarginine [extracellular space] <-> N-(o)-Hydroxyarginine [csf] | several | - | - | -
Brain EX ttdcrn(e) [csf] | Tetradecenoylcarnitine [extracellular space] <-> Tetradecenoylcarnitine [csf] | several | - | - | -
Brain EX estriol(e) [csf] | Estriol [extracellular space] <-> Estriol [csf] | several | - | - | -
Brain EX 5aop(e) [csf] | 5-Aminolevulinic acid [extracellular space] <-> 5-Aminolevulinic acid [csf] | several | - | - | -
Brain EX CE2510(e) [csf] | Eicosenoic acid [extracellular space] <-> Eicosenoic acid [csf] | several | - | - | -
Brain EX Lcyst(e) [csf] | Cysteic acid [extracellular space] <-> Cysteic acid [csf] | several | - | - | -
Brain EX pac(e) [csf] | Phenylacetic acid [extracellular space] <-> Phenylacetic acid [csf] | several | - | - | -
Brain EX mepi(e) [csf] | Metanephrine [extracellular space] <-> Metanephrine [csf] | several | - | - | -
Brain EX retinal(e) [csf] | Retinal [extracellular space] <-> Retinal [csf] | several | - | - | -
Brain EX maltttr(e) [csf] | Maltotetraose [extracellular space] <-> Maltotetraose [csf] | several | - | - | -
Brain EX progly(e) [csf] | L-Prolinylglycine [extracellular space] <-> L-Prolinylglycine [csf] | several | - | - | -
Brain EX thbpt(e) [csf] | Tetrahydrobiopterin [extracellular space] <-> Tetrahydrobiopterin [csf] | several | - | - | -
Brain EX homoval(e) [csf] | Homovanillic acid [extracellular space] <-> Homovanillic acid [csf] | several | - | - | -
Brain EX f1a(e) [csf] | F1Alpha [extracellular space] <-> F1Alpha [csf] | several | - | - | -
Brain EX HC00342(e) [csf] | cis-Aconitic acid [extracellular space] <-> cis-Aconitic acid [csf] | several | - | - | -
Brain EX dxtrn(e) [csf] | "Phosphorylase-Limit Dextrin (Glycogenin-1,6{4[1,4-Glc], 4[1,4-Glc]})" [extracellular space] <-> "Phosphorylase-Limit Dextrin (Glycogenin-1,6{4[1,4-Glc], 4[1,4-Glc]})" [csf] | several | - | - | -
Brain EX glcn(e) [csf] | Gluconic acid [extracellular space] <-> Gluconic acid [csf] | several | - | - | -
Brain EX acac(e) [csf] | Acetoacetic acid [extracellular space] <-> Acetoacetic acid [csf] | several | - | - | -
Brain EX adn(e) [csf] | Adenosine [extracellular space] <-> Adenosine [csf] | several | - | - | -
Brain EX akg(e) [csf] | Oxoglutaric acid [extracellular space] <-> Oxoglutaric acid [csf] | several | - | - | -
Brain EX asn L(e) [csf] | L-Asparagine [extracellular space] <-> L-Asparagine [csf] | several | - | - | -
Brain EX asp L(e) [csf] | L-Aspartic acid [extracellular space] <-> L-Aspartic acid [csf] | several | - | - | -
Brain EX but(e) [csf] | Butyric acid [extracellular space] <-> Butyric acid [csf] | several | - | - | -
Brain EX cgly(e) [csf] | Cysteinylglycine [extracellular space] <-> Cysteinylglycine [csf] | several | - | - | -
Brain EX co2(e) [csf] | CO2 [extracellular space] <-> CO2 [csf] | several | - | - | -
Brain EX dcyt(e) [csf] | Deoxycytidine [extracellular space] <-> Deoxycytidine [csf] | several | - | - | -
Brain EX fe2(e) [csf] | Fe2+ [extracellular space] <-> Fe2+ [csf] | several | - | - | -
Brain EX gal(e) [csf] | D-Galactose [extracellular space] <-> D-Galactose [csf] | several | - | - | -
Brain EX glu L(e) [csf] | L-Glutamic acid [extracellular space] <-> L-Glutamic acid [csf] | several | - | - | -
Brain EX h(e) [csf] | Hydrogen Ion [extracellular space] <-> Hydrogen Ion [csf] | several | - | - | -
Brain EX ile L(e) [csf] | L-Isoleucine [extracellular space] <-> L-Isoleucine [csf] | several | - | - | -
Brain EX ins(e) [csf] | Inosine [extracellular space] <-> Inosine [csf] | several | - | - | -
Brain EX lac L(e) [csf] | L-Lactic acid [extracellular space] <-> L-Lactic acid [csf] | several | - | - | -
Brain EX lys L(e) [csf] | L-Lysine [extracellular space] <-> L-Lysine [csf] | several | - | - | -
Brain EX met L(e) [csf] | L-Methionine [extracellular space] <-> L-Methionine [csf] | several | - | - | -
Brain EX na1(e) [csf] | Sodium [extracellular space] <-> Sodium [csf] | several | - | - | -
Brain EX o2(e) [csf] | Oxygen [csf] -> Oxygen [extracellular space] | several | - | - | -
Brain EX pro L(e) [csf] | L-Proline [extracellular space] <-> L-Proline [csf] | several | - | - | -
Brain EX ser L(e) [csf] | L-Serine [extracellular space] <-> L-Serine [csf] | several | - | - | -
Brain EX so4(e) [csf] | Sulfate [extracellular space] <-> Sulfate [csf] | several | - | - | -
Brain EX thymd(e) [csf] | Thymidine [extracellular space] <-> Thymidine [csf] | several | - | - | -
Brain EX val L(e) [csf] | L-Valine [extracellular space] <-> L-Valine [csf] | several | - | - | -
Brain EX pnto R(e) [csf] | Pantothenic acid [extracellular space] <-> Pantothenic acid [csf] | several | - | - | -
Brain EX ala L(e) [csf] | L-Alanine [extracellular space] <-> L-Alanine [csf] | several | - | - | -
Brain EX his L(e) [csf] | L-Histidine [extracellular space] <-> L-Histidine [csf] | several | - | - | -
Brain EX thr L(e) [csf] | L-Threonine [extracellular space] <-> L-Threonine [csf] | several | - | - | -
Brain EX gln L(e) [csf] | L-Glutamine [extracellular space] <-> L-Glutamine [csf] | several | - | - | -
Brain EX phe L(e) [csf] | L-Phenylalanine [extracellular space] <-> L-Phenylalanine [csf] | several | - | - | -
Brain EX tyr L(e) [csf] | L-Tyrosine [extracellular space] <-> L-Tyrosine [csf] | several | - | - | -
Brain EX arg L(e) [csf] | L-Arginine [extracellular space] <-> L-Arginine [csf] | several | - | - | -
Brain EX for(e) [csf] | Formic acid [extracellular space] <-> Formic acid [csf] | several | - | - | -
Brain EX cit(e) [csf] | Citric acid [extracellular space] <-> Citric acid [csf] | several | - | - | -
Brain EX csn(e) [csf] | Cytosine [extracellular space] <-> Cytosine [csf] | several | - | - | -
Brain EX fol(e) [csf] | Folic acid [extracellular space] <-> Folic acid [csf] | several | - | - | -
Brain EX fru(e) [csf] | D-Fructose [extracellular space] <-> D-Fructose [csf] | several | - | - | -
Brain EX glcur(e) [csf] | D-Glucuronic acid [extracellular space] <-> D-Glucuronic acid [csf] | several | - | - | -
Brain EX glyc(e) [csf] | Glycerol [extracellular space] <-> Glycerol [csf] | several | - | - | -
Brain EX hxan(e) [csf] | Hypoxanthine [extracellular space] <-> Hypoxanthine [csf] | several | - | - | -
Brain EX malt(e) [csf] | D-Maltose [extracellular space] <-> D-Maltose [csf] | several | - | - | -
Brain EX man(e) [csf] | D-Mannose [extracellular space] <-> D-Mannose [csf] | several | - | - | -
Brain EX rib D(e) [csf] | D-Ribose [extracellular space] <-> D-Ribose [csf] | several | - | - | -
Brain EX thm(e) [csf] | Thiamine [extracellular space] <-> Thiamine [csf] | several | - | - | -
Brain EX trp L(e) [csf] | L-Tryptophan [extracellular space] <-> L-Tryptophan [csf] | several | - | - | -
Brain EX ura(e) [csf] | Uracil [extracellular space] <-> Uracil [csf] | several | - | - | -
Brain EX xyl D(e) [csf] | D-Xylose [extracellular space] <-> D-Xylose [csf] | several | - | - | -
Brain EX pydxn(e) [csf] | Pyridoxine [extracellular space] <-> Pyridoxine [csf] | several | - | - | -
Brain EX 34dhpha(e) [csf] | "3,4-Dihydroxybenzeneacetic acid" [extracellular space] <-> "3,4-Dihydroxybenzeneacetic acid" [csf] | several | - | - | -
Brain EX gam(e) [csf] | Glucosamine [extracellular space] <-> Glucosamine [csf] | several | - | - | -
Brain EX tre(e) [csf] | Trehalose [extracellular space] <-> Trehalose [csf] | several | - | - | -
Brain EX btn(e) [csf] | Biotin [extracellular space] <-> Biotin [csf] | several | - | - | -
Brain EX ade(e) [csf] | Adenine [extracellular space] <-> Adenine [csf] | several | - | - | -
Brain EX pheme(e) [csf] | Heme [extracellular space] <-> Heme [csf] | several | - | - | -
Brain EX gua(e) [csf] | Guanine [extracellular space] <-> Guanine [csf] | several | - | - | -
Brain EX taur(e) [csf] | Taurine [extracellular space] <-> Taurine [csf] | several | - | - | -
Brain EX phpyr(e) [csf] | Phenylpyruvic acid [extracellular space] <-> Phenylpyruvic acid [csf] | several | - | - | -
Brain EX 2hyoxplac(e) [csf] | Ortho-Hydroxyphenylacetic acid [extracellular space] <-> Ortho-Hydroxyphenylacetic acid [csf] | several | - | - | -
Brain EX CE4970(e) [csf] | 2-Methylbutyrylglycine [extracellular space] <-> 2-Methylbutyrylglycine [csf] | several | - | - | -
Brain EX CE2026(e) [csf] | 3-Methylcrotonoylglycine [extracellular space] <-> 3-Methylcrotonoylglycine [csf] | several | - | - | -
Brain EX CE4968(e) [csf] | Isovalerylglycine [extracellular space] <-> Isovalerylglycine [csf] | several | - | - | -
Brain EX 3ohglutac(e) [csf] | 3-Hydroxy-Glutarate [extracellular space] <-> 3-Hydroxy-Glutarate [csf] | several | - | - | -
Brain EX eic21114tr(e) [csf] | "Trans,Cis,Cis-2,11,14-Eicosatrienoic Acid" [extracellular space] <-> "Trans,Cis,Cis-2,11,14-Eicosatrienoic Acid" [csf] | several | - | - | -
Brain EX CE2209(e) [csf] | Dihydroandrosterone [extracellular space] <-> Dihydroandrosterone [csf] | several | - | - | -
Brain EX 34dhoxmand(e) [csf] | "3,4-Dihydroxymandelic acid" [extracellular space] <-> "3,4-Dihydroxymandelic acid" [csf] | several | - | - | -
Brain EX n8aspmd(e) [csf] | N8-Acetylspermidine [extracellular space] <-> N8-Acetylspermidine [csf] | several | - | - | -
Brain EX CE6205(e) [csf] | 5-Methoxytryptophol [extracellular space] <-> 5-Methoxytryptophol [csf] | several | - | - | -
Brain EX CE4890(e) [csf] | (S)-N-Methylsalsolinol [extracellular space] <-> (S)-N-Methylsalsolinol [csf] | several | - | - | -
Brain EX C09642(e) [csf] | (R)-Salsolinol [extracellular space] <-> (R)-Salsolinol [csf] | several | - | - | -
Brain EX C05767(e) [csf] | Uroporphyrin I [extracellular space] <-> Uroporphyrin I [csf] | several | - | - | -
Brain EX C05770(e) [csf] | Coproporphyrin III [extracellular space] <-> Coproporphyrin III [csf] | several | - | - | -
Brain EX ppbng(e) [csf] | Porphobilinogen [extracellular space] <-> Porphobilinogen [csf] | several | - | - | -
Brain EX mma(e) [csf] | Methylamine [extracellular space] <-> Methylamine [csf] | several | - | - | -
Brain EX CE0737(e) [csf] | Malondialdehyde [extracellular space] <-> Malondialdehyde [csf] | several | - | - | -
Brain EX im4ac(e) [csf] | Imidazoleacetic acid [extracellular space] <-> Imidazoleacetic acid [csf] | several | - | - | -
Brain EX CE1918(e) [csf] | 5-Hydroxytryptophol [extracellular space] <-> 5-Hydroxytryptophol [csf] | several | - | - | -
Brain EX mlthf(e) [csf] | "5,10-Methylene-THF" [extracellular space] <-> "5,10-Methylene-THF" [csf] | several | - | - | -
Brain EX ppp9(e) [csf] | Protoporphyrin IX [extracellular space] <-> Protoporphyrin IX [csf] | several | - | - | -
Brain EX CE2705(e) [csf] | Dihydrobiopterin [extracellular space] <-> Dihydrobiopterin [csf] | several | - | - | -
Brain EX sphgn(e) [csf] | Sphinganine [extracellular space] <-> Sphinganine [csf] | several | - | - | -
Brain EX N1aspmd(e) [csf] | N1-Acetylspermidine [extracellular space] <-> N1-Acetylspermidine [csf] | several | - | - | -
Brain EX CE5025(e) [csf] | 5-S-Glutathionyl-Dopamine [extracellular space] <-> 5-S-Glutathionyl-Dopamine [csf] | several | - | - | -
Brain EX CE5629(e) [csf] | "1,2-Dehydrosalsolinol" [extracellular space] <-> "1,2-Dehydrosalsolinol" [csf] | several | - | - | -
Brain EX pail hs(e) [csf] | 1-Phosphatidyl-1D-Myo-Inositol [extracellular space] <-> 1-Phosphatidyl-1D-Myo-Inositol [csf] | several | - | - | -
Brain EX CE1243(e) [csf] | "(12S)-12-hydroxyheptadeca-5,8,10-trienoic acid (12S-HHT)" [extracellular space] <-> "(12S)-12-hydroxyheptadeca-5,8,10-trienoic acid (12S-HHT)" [csf] | several | - | - | -